SRR9274896.asm1 (Gibbons-Lab/2021_microbiome_course_data): Glyoxylate Metabolism
Organism: an organism or community that the file does not name
5 reactions and 5 genes.
The model file names no subsystems; reactions are grouped by the subsystem or pathway that their identifiers have in BiGG, VMH, KEGG or MetaCyc, so a group may be only a fragment of its pathway.

1. Dehydroglycine Hydratase (DHGLYH)
   Dehydroglycine + H2O + H+ => Glyoxylate + Ammonium  (cytosol)
   Genes: none (spontaneous)

2. Glyoxalate carboligase (GLXCL), EC 4.1.1.47
   2 Glyoxylate + H+ => 2-Hydroxy-3-oxopropanoate + CO2  (cytosol)
   Genes: k141_1350_12

3. Glycolate dehydrogenase (NAD) (GLYCLTDx), EC 1.1.1.26, 1.1.1.29, 1.1.1.79
   Glyoxylate + H+ + NADH => Glycolate + NAD+  (cytosol)
   Genes: k141_1586_3 or k141_638_48

4. Glycolate dehydrogenase (NADP) (GLYCLTDy), EC 1.1.1.79
   Glyoxylate + H+ + NADPH => Glycolate + NADP+  (cytosol)
   Genes: k141_1586_3 or k141_638_48

5. Glycerate kinase (GLYCK), EC 2.7.1.31
   ATP + (R)-Glycerate => 3-Phospho-D-glycerate + ADP + H+  (cytosol)
   Genes: k141_189_1 or k141_984_2